Nucleotide interconversion in Lachnoclostridium nov ERR2230092
Subsystem of AGORA2 Lachnoclostridium nov ERR2230092, a genome-scale metabolic model of Lachnoclostridium nov ERR2230092, version 2.01. It holds 40 reactions and 28 genes.
Reactions are grouped by the subsystem they have in other AGORA2 strains.

- 2,3-cyclic UMP(1-) + H2O -> 3-UMP(2-) + H+ in the cytoplasm. 2,3-Cyclic UMP 3-nucleotidohydrolase (EC 3.1.4.16), encoded by ERR2230092.contigs.RAST.CDS.2149 or ERR2230092.contigs.RAST.CDS.1485.
- 2,3-Cyclic CMP + H2O -> 3-cmp + H+ in the cytoplasm. 2,3-Cyclic CMP 3-nucleotidohydrolase (EC 3.1.4.16), encoded by ERR2230092.contigs.RAST.CDS.2149 or ERR2230092.contigs.RAST.CDS.1485.
- 2,3-Cyclic AMP + H2O -> 3-AMP(2-) + H+ in the cytoplasm. 2,3-Cyclic AMP 3-nucleotidohydrolase (EC 3.1.4.16), encoded by ERR2230092.contigs.RAST.CDS.2149 or ERR2230092.contigs.RAST.CDS.1485.
- 2,3-Cyclic GMP + H2O -> 3-GMP + H+ in the cytoplasm. 2,3-Cyclic GMP 3-nucleotidohydrolase (EC 3.1.4.16), encoded by ERR2230092.contigs.RAST.CDS.2149 or ERR2230092.contigs.RAST.CDS.1485.
- AMP + ATP <-> 2 ADP in the cytoplasm. Adenylate Kinase (EC 2.7.4.3), encoded by ERR2230092.contigs.RAST.CDS.1131.
- AMP + triphosphate(5-) <-> ADP + Diphosphate in the cytoplasm. adenylate kinase (Inorganic triphosphate) (EC 2.7.4.3), encoded by ERR2230092.contigs.RAST.CDS.1131.
- ADPribose + H2O -> AMP + 2 H+ + alpha-D-Ribose 5-phosphate in the cytoplasm. ADPribose Diphosphatase (EC 3.6.1.13), encoded by ERR2230092.contigs.RAST.CDS.1302.
- L-aspartate + GTP + IMP -> N6-(1,2-Dicarboxyethyl)-AMP + GDP + 2 H+ + phosphate in the cytoplasm. Adenylosuccinate Synthase (EC 6.3.4.4), encoded by ERR2230092.contigs.RAST.CDS.1422.
- H2O + adenosine 3,5-bismonophosphate(4-) -> AMP + phosphate in the cytoplasm. 3, 5-Bisphosphate Nucleotidase (EC 3.1.3.7, 3.1.3.97), no gene assigned.
- ATP + Cytidine -> ADP + CMP + H+ in the cytoplasm. ATPcytidine 5-Phosphotransferase (EC 2.7.1.213, 2.7.1.48), encoded by ERR2230092.contigs.RAST.CDS.203 or ERR2230092.contigs.RAST.CDS.1766.
- Cytidine + GTP -> CMP + GDP + H+ in the cytoplasm. cytidine kinase (GTP) (EC 2.7.1.213, 2.7.1.48), encoded by ERR2230092.contigs.RAST.CDS.203 or ERR2230092.contigs.RAST.CDS.1766.
- Cytidine + ITP(3-) -> CMP + H+ + IDP(3-) in the cytoplasm. ITPcytidine 5-phosphotransferase (EC 2.7.4.14), encoded by ERR2230092.contigs.RAST.CDS.2188 or ERR2230092.contigs.RAST.CDS.1220 or ERR2230092.contigs.RAST.CDS.983 or ERR2230092.contigs.RAST.CDS.3835 or ERR2230092.contigs.RAST.CDS.2691 or ERR2230092.contigs.RAST.CDS.1946 or ERR2230092.contigs.RAST.CDS.3720.
- ATP + CMP <-> ADP + CDP in the cytoplasm. Cytidylate Kinase (CMP) (EC 2.7.4.14, 2.7.4.25), encoded by ERR2230092.contigs.RAST.CDS.3835 or ERR2230092.contigs.RAST.CDS.983 or ERR2230092.contigs.RAST.CDS.3720 or ERR2230092.contigs.RAST.CDS.1946 or ERR2230092.contigs.RAST.CDS.2691 or ERR2230092.contigs.RAST.CDS.1220 or ERR2230092.contigs.RAST.CDS.2188.
- ATP + CDP <-> ADP + CTP in the cytoplasm. Nucleoside-Diphosphate Kinase (ATP:CDP) (EC 2.7.4.6), no gene assigned.
- CTP + Reduced thioredoxin -> dCTP + H2O + Oxidized thioredoxin in the cytoplasm. ribonucleoside-triphosphate reductase (CTP) (EC 1.17.4.2), encoded by ERR2230092.contigs.RAST.CDS.164 or ERR2230092.contigs.RAST.CDS.1072.
- ATP + dCMP <-> ADP + dCDP in the cytoplasm. Cytidylate Kinase (dCMP) (EC 2.7.4.13, 2.7.4.14, 2.7.4.25), encoded by ERR2230092.contigs.RAST.CDS.2691 or ERR2230092.contigs.RAST.CDS.1946 or ERR2230092.contigs.RAST.CDS.3720 or ERR2230092.contigs.RAST.CDS.983 or ERR2230092.contigs.RAST.CDS.3835 or ERR2230092.contigs.RAST.CDS.2188 or ERR2230092.contigs.RAST.CDS.1220.
- 2-deoxyadenosine + H2O + H+ -> Deoxyinosine + Ammonium in the cytoplasm. Deoxyadenosine Deaminase (EC 3.5.4.4), encoded by ERR2230092.contigs.RAST.CDS.884.
- ATP + dGMP <-> ADP + dGDP in the cytoplasm. Deoxyguanylate Kinase (dGMP:ATP) (EC 2.7.4.12, 2.7.4.13, 2.7.4.8), encoded by ERR2230092.contigs.RAST.CDS.821 or ERR2230092.contigs.RAST.CDS.2156.
- ATP + dTMP -> ADP + dTDP in the cytoplasm. DTMP Kinase (EC 2.7.4.12, 2.7.4.13, 2.7.4.9), no gene assigned.
- ATP + dTDP <-> ADP + dTTP in the cytoplasm. Nucleoside-Diphosphate Kinase (ATP:dTDP) (EC 2.7.4.6), no gene assigned.
- Deoxyuridine + phosphate <-> 2-Deoxy-D-ribose 1-phosphate + uracil in the cytoplasm. Deoxyuridine Phosphorylase (EC 2.4.2.1, 2.4.2.2, 2.4.2.3, 2.4.2.4), encoded by ERR2230092.contigs.RAST.CDS.9 or ERR2230092.contigs.RAST.CDS.2698.
- Guanosine + H2O -> Guanine + D-ribose in the cytoplasm. Guanosine ribohydrolase (EC 3.2.2.1), encoded by ERR2230092.contigs.RAST.CDS.4000 or ERR2230092.contigs.RAST.CDS.960.
- H2O + IMP + NAD+ -> H+ + NADH + Xanthosine 5-phosphate in the cytoplasm. IMP Dehydrogenase (EC 1.1.1.205), encoded by ERR2230092.contigs.RAST.CDS.4014 or ERR2230092.contigs.RAST.CDS.3055.
- ATP + L-glutamine + H2O + Xanthosine 5-phosphate -> AMP + L-glutamate + GMP + 2 H+ + Diphosphate in the cytoplasm. GMP Synthase (EC 6.3.5.2), encoded by ERR2230092.contigs.RAST.CDS.3379.
- ATP + GMP <-> ADP + GDP in the cytoplasm. Guanylate Kinase (GMP:ATP) (EC 2.7.4.8), encoded by ERR2230092.contigs.RAST.CDS.821 or ERR2230092.contigs.RAST.CDS.2156.
- dATP + GMP <-> dADP + GDP in the cytoplasm. guanylate kinase (GMPdATP) (EC 2.7.4.8), encoded by ERR2230092.contigs.RAST.CDS.821 or ERR2230092.contigs.RAST.CDS.2156.
- ATP + dAMP(2-) <-> ADP + dADP in the cytoplasm. ATP:AMP Phosphotransferase Ec:2.7.4.11, encoded by ERR2230092.contigs.RAST.CDS.1131.
- H2O + Inosine -> Hypoxanthine + D-ribose in the cytoplasm. Inosine hydrolase (EC 3.2.2.8), encoded by ERR2230092.contigs.RAST.CDS.4000 or ERR2230092.contigs.RAST.CDS.960.
- H2O + Hypoxanthine + NAD+ -> H+ + NADH + Xanthine in the cytoplasm. hypoxanthine dehydrogenase (EC 1.17.1.4), encoded by ERR2230092.contigs.RAST.CDS.1667.
- phosphate + xanthosine <-> alpha-D-Ribose 1-phosphate + Xanthine in the cytoplasm. Purine-Nucleoside Phosphorylase (Xanthosine) (EC 2.4.2.-, 2.4.2.1), encoded by ERR2230092.contigs.RAST.CDS.2698 or ERR2230092.contigs.RAST.CDS.9.
- Adenosine + phosphate <-> Adenine + alpha-D-Ribose 1-phosphate in the cytoplasm. Purine-Nucleoside Phosphorylase (Adenosine) (EC 2.4.2.1), encoded by ERR2230092.contigs.RAST.CDS.9 or ERR2230092.contigs.RAST.CDS.2698.
- ATP + GDP <-> ADP + GTP in the cytoplasm. Nucleoside-Diphosphate Kinase (ATP:GDP) (EC 2.7.4.6), no gene assigned.
- ATP + UDP <-> ADP + UTP in the cytoplasm. Nucleoside-Diphosphate Kinase (ATP:UDP) (EC 2.7.4.6), no gene assigned.
- ATP + Ammonium + UTP -> ADP + CTP + 2 H+ + phosphate in the cytoplasm. CTP Synthase (NH3) (EC 6.3.4.2), encoded by ERR2230092.contigs.RAST.CDS.2225.
- Cytidine + UTP -> CMP + H+ + UDP in the cytoplasm. UTPcytidine 5-phosphotransferase (EC 2.7.1.48), encoded by ERR2230092.contigs.RAST.CDS.203 or ERR2230092.contigs.RAST.CDS.1766.
- Reduced thioredoxin + UTP -> dUTP + H2O + Oxidized thioredoxin in the cytoplasm. ribonucleoside-triphosphate reductase (UTP) (EC 1.17.4.2), encoded by ERR2230092.contigs.RAST.CDS.164 or ERR2230092.contigs.RAST.CDS.1072.
- ATP + Reduced thioredoxin -> dATP + H2O + Oxidized thioredoxin in the cytoplasm. ribonucleoside-triphosphate reductase (ATP) (EC 1.17.4.2), encoded by ERR2230092.contigs.RAST.CDS.164 or ERR2230092.contigs.RAST.CDS.1072.
- GTP + Reduced thioredoxin -> dGTP + H2O + Oxidized thioredoxin in the cytoplasm. ribonucleoside-triphosphate reductase (GTP) (EC 1.17.4.2), encoded by ERR2230092.contigs.RAST.CDS.164 or ERR2230092.contigs.RAST.CDS.1072.
- ATP + UMP <-> ADP + UDP in the cytoplasm. UMP Kinase (EC 2.7.4.14, 2.7.4.22, 2.7.4.4), no gene assigned.
- H2O + xanthosine -> D-ribose + Xanthine in the cytoplasm. Xanthosine hydrolase (EC 3.2.2.8), encoded by ERR2230092.contigs.RAST.CDS.4000 or ERR2230092.contigs.RAST.CDS.960.

Genes: ERR2230092.contigs.RAST.CDS.2149, ERR2230092.contigs.RAST.CDS.1485, ERR2230092.contigs.RAST.CDS.1131, ERR2230092.contigs.RAST.CDS.1302, ERR2230092.contigs.RAST.CDS.1422, ERR2230092.contigs.RAST.CDS.2225, ERR2230092.contigs.RAST.CDS.203, ERR2230092.contigs.RAST.CDS.1766, ERR2230092.contigs.RAST.CDS.2188, ERR2230092.contigs.RAST.CDS.1220, ERR2230092.contigs.RAST.CDS.983, ERR2230092.contigs.RAST.CDS.3835, ERR2230092.contigs.RAST.CDS.2691, ERR2230092.contigs.RAST.CDS.1946, ERR2230092.contigs.RAST.CDS.3720, ERR2230092.contigs.RAST.CDS.884, ERR2230092.contigs.RAST.CDS.821, ERR2230092.contigs.RAST.CDS.2156, ERR2230092.contigs.RAST.CDS.9, ERR2230092.contigs.RAST.CDS.2698, ERR2230092.contigs.RAST.CDS.3379, ERR2230092.contigs.RAST.CDS.4000, ERR2230092.contigs.RAST.CDS.960, ERR2230092.contigs.RAST.CDS.1667, ERR2230092.contigs.RAST.CDS.4014, ERR2230092.contigs.RAST.CDS.3055, ERR2230092.contigs.RAST.CDS.164, ERR2230092.contigs.RAST.CDS.1072